Limonene and pinene degradation in Peptoniphilus lacrimalis (metagenomic species pangenome msp_1057c)
Subsystem of Gut microbiome atlas model msp_1057c, a genome-scale metabolic model of Peptoniphilus lacrimalis (metagenomic species pangenome msp_1057c). It holds 4 reactions.
The model file names no subsystems; reactions are grouped by the subsystem or pathway that their identifiers have in BiGG, VMH, KEGG or MetaCyc, so a group may be only a fragment of its pathway.

reaction | equation | compartment | EC | gene rule | PMID
(+)-limonene,NADH:oxygen oxidoreductase | NADH + O2 + H+ + (+)-Limonene → H2O + NAD + Limonene oxide | cytosol | 1.14.13.- | - | -
cis-2-Methyl-5-isopropylhexa-2,5-dienoyl-CoA hydro-lyase | H2O + cis-2-Methyl-5-isopropylhexa-2,5-dienoyl-CoA ⇌ 3-Hydroxy-2,6-dimethyl-5-methylene-heptanoyl-CoA | cytosol | 4.2.1.17 | - | -
trans-2-Methyl-5-isopropylhexa-2,5-dienoyl-CoA hydro-lyase | H2O + trans-2-Methyl-5-isopropylhexa-2,5-dienoyl-CoA ⇌ 3-Hydroxy-2,6-dimethyl-5-methylene-heptanoyl-CoA | cytosol | 4.2.1.17 | - | -
4-isopropenyl-7-methyloxepan-2-one lactonohydrolase | H2O + (4S,7R)-4-Isopropenyl-7-methyl-2-oxo-oxepanone → (3S)-6-Hydroxy-3-isopropenyl-heptanoate | cytosol | 3.1.1.83 | - | -